37330.24 (emmamglass/ProbioticsAndWomensHealth): Ascorbate and aldarate metabolism
Organism: Nocardia nova
6 reactions and 23 genes.
The model file names no subsystems; reactions are grouped by the subsystem or pathway that their identifiers have in BiGG, VMH, KEGG or MetaCyc, so a group may be only a fragment of its pathway.
Identifiers like nno:NONO_c61390 are KEGG genes, often of other species, which seem to stand in for this genome's matching genes.

1. D-Glucuronolactone:NAD+ oxidoreductase (rxn02122_c), EC 1.2.1.3
   Glucurone + 2 H2O + NAD ⇌ D-Glucarate + NADH + 3 H+  (cytosol)
   Genes: nno:NONO_c61390 or gom:D7316_02155 or mhas:MHAS_03050 or nno:NONO_c61610 or sld:T261_0279 or smic:SmB9_32880 or aef:GEV26_09685 or fal:FRAAL0315 or nno:NONO_c11420 or rrz:CS378_10860 or msd:MYSTI_00631 or nno:NONO_c42850 or nno:NONO_c42100 or msg:MSMEI_0320 or psea:WY02_17810 or nno:NONO_c20240

2. L-ascorbate 6-phosphate lactonase (rxn07492_c), EC 3.1.1.-
   L-Ascorbate 6-phosphate + H2O ⇌ 3-keto-L-gulonate-6-phosphate  (cytosol)
   Genes: plut:EI981_01725 or halj:G9465_11045

3. L-Gulono-1,4-lactone lactonohydrolase (rxn32924_c), EC 3.1.1.17, 3.1.1.25
   L-Gulonolactone + H2O ⇌ Gulonate + H+  (cytosol)
   Genes: saci:Sinac_4853 or salj:SMD11_0990 or psl:Psta_4204

4. L-Galactose:Nad+ 1-Oxidoreductase (rxn07490_c), EC 1.1.1.122, 1.1.1.316
   L-Galactose + NAD ⇌ L-Galactono-1,4-lactone + NADH + H+  (cytosol)
   Genes: bri:FDF13_08190

5. L-Gulono-1,4-Lactone:Oxygen 2-Oxidoreductase (rxn02279_c), EC 1.1.3.8
   O2 + L-Gulonolactone → L-xylo-Hexulonolactone + H2O2  (cytosol)
   Genes: riv:Riv7116_6302

6. rxn00449 (rxn00449_c), EC 1.1.3.8
   L-Ascorbate + H+ ⇌ L-xylo-Hexulonolactone  (cytosol)
   Genes: riv:Riv7116_6302